Drug metabolism in Helicobacter pylori Hp P 3
Subsystem of AGORA2 Helicobacter pylori Hp P 3, a genome-scale metabolic model of Helicobacter pylori Hp P 3, version 2.01. It holds 4 reactions and 1 gene.
Reactions are grouped by the subsystem they have in other AGORA2 strains.

- Chloramphenicol + proton + Nicotinamide adenine dinucleotide phosphate - reduced ⇌ Water + Nicotinamide adenine dinucleotide phosphate + Nitrosochloramphenicol in the cytoplasm. Chloramphenicol Microbiota nitroreduction, encoded by 992074.3.807.peg.
- 4 proton [cytoplasm] + 0.5 O2 [cytoplasm] + Ubiquinol-8 [cytoplasm] → Water [cytoplasm] + 4 proton [periplasm] + Ubiquinone-8 [cytoplasm]. Cytochrome Cbb3 oxidase (Ubiquinol), periplasmatic, no gene assigned.
- Clonazepam + 3 proton + 3 Nicotinamide adenine dinucleotide phosphate - reduced ⇌ 7-Aminoclonazepam + 2 Water + 3 Nicotinamide adenine dinucleotide phosphate in the cytoplasm. Clonazepam Microbiota nitroreduction, encoded by 992074.3.807.peg.
- 3 proton + 3 Nicotinamide adenine dinucleotide phosphate - reduced + Nitrazepam, Benzalin, Neozepam ⇌ 7-Amino Nitrozepam + 2 Water + 3 Nicotinamide adenine dinucleotide phosphate in the cytoplasm. Nitrazepam Microbiota nitroreduction, encoded by 992074.3.807.peg.